SRR9275246.asm1 (Gibbons-Lab/2021_microbiome_course_data): Phosphate and sulfur
Organism: an organism or community that the file does not name
3 reactions.
The model file names no subsystems; reactions are grouped by the subsystem or pathway that their identifiers have in BiGG, VMH, KEGG or MetaCyc, so a group may be only a fragment of its pathway.

1. FMN dependent monooxygenase  hexanesulfonate
   Flavin mononucleotide reduced C17H21N4O9P + Hexanesulfonate + O2 => FMN C17H19N4O9P + H2O + H+ + Hexanal + Sulfite  (cytosol)
   MetaNetX MNXR99490

2. Sulfite reductase  NADPH2, EC 1.8.1.2
   3 H2O + Hydrogen sulfide + 3 NADP+ <=> 5 H+ + 3 NADPH + Sulfite  (cytosol)
   Rhea 13801, 13802; KEGG R00858; MetaNetX MNXR104650

3. FMN dependent monooxygenase  taurine
   Flavin mononucleotide reduced C17H21N4O9P + O2 + Taurine => Aminoacetaldehyde C2H5NO + FMN C17H19N4O9P + H2O + H+ + Sulfite  (cytosol)
   MetaNetX MNXR99492